A KEGG organism pathway
Organism: Pseudomonas sp. NBB (Prokaryotes > Bacteria > other Gammaproteobacteria > Pseudomonas)
Derived from the reference map by orthology, which does not show that the pathway is active here.
Only part of this genome's gene assignments is listed here.

Reaction sequence 1 (genes listed for only part of it)
1) D-Fructose 6-phosphate => D-Glucosamine 6-phosphate. L-Glutamine + D-Fructose 6-phosphate <=> L-Glutamate + D-Glucosamine 6-phosphate (R00768, EC 2.6.1.16). Catalysed by glutamine---fructose-6-phosphate transaminase (isomerizing): glmS (NY023_27560).
2) D-Glucosamine 6-phosphate => alpha-D-Glucosamine 1-phosphate. Reaction R02060.
3) alpha-D-Glucosamine 1-phosphate => N-Acetyl-alpha-D-glucosamine 1-phosphate. Acetyl-CoA + alpha-D-Glucosamine 1-phosphate <=> CoA + N-Acetyl-alpha-D-glucosamine 1-phosphate (R05332, EC 2.3.1.157). Catalysed by bifunctional UDP-N-acetylglucosamine pyrophosphorylase / glucosamine-1-phosphate N-acetyltransferase: glmU (NY023_27570).
4) N-Acetyl-alpha-D-glucosamine 1-phosphate => UDP-N-acetyl-alpha-D-glucosamine. UTP + N-Acetyl-alpha-D-glucosamine 1-phosphate <=> Diphosphate + UDP-N-acetyl-alpha-D-glucosamine (R00416, EC 2.7.7.23). Catalysed by bifunctional UDP-N-acetylglucosamine pyrophosphorylase / glucosamine-1-phosphate N-acetyltransferase: glmU.
5) UDP-N-acetyl-alpha-D-glucosamine => UDP-N-acetyl-3-(1-carboxyvinyl)-D-glucosamine. Phosphoenolpyruvate + UDP-N-acetyl-alpha-D-glucosamine <=> UDP-N-acetyl-3-(1-carboxyvinyl)-D-glucosamine + Orthophosphate (R00660, EC 2.5.1.7). Catalysed by UDP-N-acetylglucosamine 1-carboxyvinyltransferase: murA (NY023_05085).
6) UDP-N-acetyl-3-(1-carboxyvinyl)-D-glucosamine => UDP-N-acetylmuramate. Reaction R03191 or R03192.

Further reactions
* dTDP-glucose => dTDP-4-oxo-6-deoxy-D-glucose. dTDP-glucose <=> dTDP-4-oxo-6-deoxy-D-glucose + H2O (R06513, EC 4.2.1.46). Catalysed by dTDP-glucose 4,6-dehydratase: rfbB (NY023_07365).
* GDP-mannose => GDP-4-dehydro-6-deoxy-D-mannose. GDP-mannose <=> GDP-4-dehydro-6-deoxy-D-mannose + H2O (R00888, EC 4.2.1.47). Catalysed by GDPmannose 4,6-dehydratase: gmd (NY023_07460).
* 3-Deoxy-D-manno-octulosonate => CMP-3-deoxy-D-manno-octulosonate. CTP + 3-Deoxy-D-manno-octulosonate <=> Diphosphate + CMP-3-deoxy-D-manno-octulosonate (R03351, EC 2.7.7.38). Catalysed by 3-deoxy-manno-octulosonate cytidylyltransferase (CMP-KDO synthetase): kdsB (NY023_07975).
* alpha-D-Glucose 6-phosphate => D-Glucose 1-phosphate. D-Glucose 1-phosphate <=> alpha-D-Glucose 6-phosphate (R00959, EC 5.4.2.2). Catalysed by phosphoglucomutase: pgm (NY023_16085).
* alpha-D-Glucose 6-phosphate <=> D-Fructose 6-phosphate (R13199, EC 5.3.1.9). Catalysed by glucose-6-phosphate isomerase: pgi (NY023_07505).

This pathway is Biosynthesis of nucleotide sugars - Pseudomonas sp. NBB.
KEGG pathway psnd01250
Class: Pathway map

Modules complete in this genome
* UDP-Glc biosynthesis, Glc => UDP-Glc (M00549)
* UDP-GlcNAc biosynthesis, prokaryotes, Fru-6P => UDP-GlcNAc (M00909)
* UDP-MurNAc biosynthesis, Fru-6P => UDP-MurNAc (M00995)
* GDP-6-deoxy-Tal biosynthesis, GDP-Man => GDP-6-deoxy-Tal (M01019)
